Pyruvate metabolism in an organism or community that the file does not name
Subsystem of ModelinRefCondition_pgp183_6_9_12_c (bgoli/cbmpy-dev), a genome-scale metabolic model of an organism or community that the file does not name. It holds 5 reactions.
The model file names no subsystems; reactions are grouped by the subsystem or pathway that their identifiers have in BiGG, VMH, KEGG or MetaCyc, so a group may be only a fragment of its pathway.

1. D-Lactaldehyde_NAD+ oxidoreductase (glutathione-formylating)
   Nicotinamide adenine dinucleotide + Reduced glutathione + D-Lactaldehyde ⇌ H+ + Nicotinamide adenine dinucleotide - reduced + (R)-S-Lactoylglutathione  (cytosol)

2. D-lactate dehydrogenase, EC 1.1.1.28
   Nicotinamide adenine dinucleotide + D-Lactate ⇌ H+ + Nicotinamide adenine dinucleotide - reduced + Pyruvate  (cytosol)

3. acetate kinase, EC 2.7.2.1, 2.7.2.15
   ATP + Acetate ⇌ ADP + Acetyl phosphate  (cytosol)

4. phosphotransacetylase, EC 2.3.1.8
   Acetyl-CoA + Phosphate ⇌ Coenzyme A + Acetyl phosphate  (cytosol)

5. acetyl-CoA synthetase, EC 6.2.1.1
   ATP + Coenzyme A + Acetate → Diphosphate + Acetyl-CoA + AMP  (cytosol)